One subsystem of Path2Models BMID000000142593, a genome-scale metabolic model of Brucella melitensis NI: 3 reactions and 4 genes.
The model assigns no subsystems; reactions are grouped by the KEGG pathway of their KEGG reaction, so a group may be only a fragment of its pathway. Arrows are two-way because the pipeline did not curate directions.

reaction | equation | compartment | EC | gene rule | PMID
Aldehyde:NAD+ oxidoreductase | H2O + perillyl aldehyde + NAD(+) <=> 2 H(+) + NADH(2-) + perillate | intracellular | 1.2.1.3 | BMNI_I0205 or BMNI_II0845 | -
trans-2-Methyl-5-isopropylhexa-2,5-dienoyl-CoA hydro-lyase | 3-Hydroxy-2,6-dimethyl-5-methylene-heptanoyl-CoA <=> trans-2-Methyl-5-isopropylhexa-2,5-dienoyl-CoA + H2O | intracellular | 4.2.1.17 | BMNI_I2081 or BMNI_II0740 | -
cis-2-Methyl-5-isopropylhexa-2,5-dienoyl-CoA hydro-lyase | 3-Hydroxy-2,6-dimethyl-5-methylene-heptanoyl-CoA <=> cis-2-Methyl-5-isopropylhexa-2,5-dienoyl-CoA + H2O | intracellular | 4.2.1.17 | BMNI_I2081 or BMNI_II0740 | -

Genes: BMNI_I0205, BMNI_II0845, BMNI_I2081, BMNI_II0740

Subsystem: Limonene and pinene degradation